A KEGG organism pathway
Organism: Candidatus Nanopelagicus hibericus (Prokaryotes > Bacteria > Actinomycetota > Nanopelagicus)
Genes are placed on KEGG's reference pathway by orthology. The organism may not use every step.
Only part of this genome's gene assignments is listed here. (part 1 of 2)

Reaction sequence 1
(1) Oxaloacetate + Acetyl-CoA <=> Citrate. Citrate + CoA <=> Acetyl-CoA + H2O + Oxaloacetate (R00351, EC 2.3.3.1). Catalysed by citrate synthase: B1s21160_05470.
(2) Citrate <=> Isocitrate. Citrate <=> cis-Aconitate + H2O (R01325, EC 4.2.1.3). Catalysed by aconitate hydratase: B1s21160_02400. Then: Isocitrate <=> cis-Aconitate + H2O (R01900, EC 4.2.1.3). Catalysed by aconitate hydratase: B1s21160_02400. Alternatively: Citrate <=> Isocitrate (R01324, EC 4.2.1.3). Catalysed by aconitate hydratase: B1s21160_02400.
(3) Isocitrate <=> 2-Oxoglutarate. Isocitrate + NADP+ <=> Oxalosuccinate + NADPH + H+ (R01899, EC 1.1.1.42). Catalysed by isocitrate dehydrogenase: B1s21160_00920. Then: Oxalosuccinate <=> 2-Oxoglutarate + CO2 (R00268, EC 1.1.1.42). Catalysed by isocitrate dehydrogenase: B1s21160_00920. Alternatively: Isocitrate + NADP+ <=> 2-Oxoglutarate + CO2 + NADPH + H+ (R00267, EC 1.1.1.42). Catalysed by isocitrate dehydrogenase: B1s21160_00920.

Reaction sequence 2 (genes listed for only part of it)
(1) alpha-D-Glucose <=> alpha-D-Glucose 6-phosphate. ATP + alpha-D-Glucose <=> ADP + alpha-D-Glucose 6-phosphate (R01786, EC 2.7.1.2). Catalysed by glucokinase: B1s21160_02480.
(2) alpha-D-Glucose 6-phosphate <=> D-Fructose 6-phosphate. Reaction R13199.
(3) D-Fructose 6-phosphate <=> D-Fructose 1,6-bisphosphate. ATP + D-Fructose 6-phosphate <=> ADP + D-Fructose 1,6-bisphosphate (R00756, EC 2.7.1.11). Catalysed by ATP-dependent phosphofructokinase / diphosphate-dependent phosphofructokinase: B1s21160_03865.
(4) D-Fructose 1,6-bisphosphate <=> Glycerone phosphate + D-Glyceraldehyde 3-phosphate (R01068, EC 4.1.2.13). Catalysed by fructose-bisphosphate aldolase, class I: B1s21160_02775.
(5) Glycerone phosphate <=> D-Glyceraldehyde 3-phosphate. Reaction R01015.
(6) D-Glyceraldehyde 3-phosphate <=> 3-Phospho-D-glyceroyl phosphate. Reaction R01061 or R01063.
(7) 3-Phospho-D-glyceroyl phosphate <=> 3-Phospho-D-glycerate. Reaction R01512.
(8) 3-Phospho-D-glycerate <=> 2-Phospho-D-glycerate. 2-Phospho-D-glycerate <=> 3-Phospho-D-glycerate (R01518, EC 5.4.2.11). Catalysed by 2,3-bisphosphoglycerate-dependent phosphoglycerate mutase: B1s21160_05595.
(9) 2-Phospho-D-glycerate <=> Phosphoenolpyruvate. 2-Phospho-D-glycerate <=> Phosphoenolpyruvate + H2O (R00658, EC 4.2.1.11). Catalysed by enolase 1/2/3: B1s21160_04775, B1s21160_05280.
(10) Phosphoenolpyruvate <=> Pyruvate. ATP + Pyruvate <=> ADP + Phosphoenolpyruvate (R00200, EC 2.7.1.40). Catalysed by pyruvate kinase: B1s21160_03565.

Reaction sequence 3
(1) Glycine + Lipoylprotein <=> [Protein]-S8-aminomethyldihydrolipoyllysine + CO2 (R03425, EC 1.4.4.2). Catalysed by glycine cleavage system P protein (glycine dehydrogenase): B1s21160_03230.
(2) [Protein]-S8-aminomethyldihydrolipoyllysine + Tetrahydrofolate <=> Dihydrolipoylprotein + 5,10-Methylenetetrahydrofolate + Ammonia (R04125, EC 2.1.2.10). Catalysed by glycine cleavage system T protein (aminomethyltransferase): B1s21160_02595.
(3) Dihydrolipoylprotein <=> Lipoylprotein. Dihydrolipoylprotein + NAD+ <=> Lipoylprotein + NADH + H+ (R03815, EC 1.8.1.4). Catalysed by dihydrolipoyl dehydrogenase: B1s21160_02585.
(4) From the substrate of step 2: Glycine + Tetrahydrofolate <=> Ammonia + 5,10-Methylenetetrahydrofolate. Glycine + Tetrahydrofolate + NAD+ <=> 5,10-Methylenetetrahydrofolate + Ammonia + CO2 + NADH + H+ (R01221, EC 1.4.1.27). Catalysed by glycine cleavage system P protein (glycine dehydrogenase): B1s21160_03230; dihydrolipoyl dehydrogenase: B1s21160_02585; glycine cleavage system T protein (aminomethyltransferase): B1s21160_02595; glycine cleavage system H protein: B1s21160_03255.

Reaction sequence 4
(1) 3-Phospho-D-glycerate <=> 3-Phosphonooxypyruvate. 3-Phospho-D-glycerate + NAD+ <=> 3-Phosphonooxypyruvate + NADH + H+ (R01513, EC 1.1.1.95). Catalysed by D-3-phosphoglycerate dehydrogenase / 2-oxoglutarate reductase: B1s21160_04425.
(2) 3-Phosphonooxypyruvate <=> O-Phospho-L-serine. O-Phospho-L-serine + 2-Oxoglutarate <=> 3-Phosphonooxypyruvate + L-Glutamate (R04173, EC 2.6.1.52). Catalysed by phosphoserine aminotransferase: B1s21160_05480.
(3) O-Phospho-L-serine <=> L-Serine. O-Phospho-L-serine + H2O <=> L-Serine + Orthophosphate (R00582, EC 3.1.3.3). Catalysed by phosphoserine phosphatase: B1s21160_03080.

Reaction sequence 5 (genes listed for only part of it)
(1) D-Fructose 6-phosphate <=> D-Glucosamine 6-phosphate. Reaction R00768.
(2) D-Glucosamine 6-phosphate <=> alpha-D-Glucosamine 1-phosphate. Reaction R02060.
(3) alpha-D-Glucosamine 1-phosphate <=> N-Acetyl-alpha-D-glucosamine 1-phosphate. Acetyl-CoA + alpha-D-Glucosamine 1-phosphate <=> CoA + N-Acetyl-alpha-D-glucosamine 1-phosphate (R05332, EC 2.3.1.157). Catalysed by bifunctional UDP-N-acetylglucosamine pyrophosphorylase / glucosamine-1-phosphate N-acetyltransferase: B1s21160_05340.
(4) N-Acetyl-alpha-D-glucosamine 1-phosphate <=> UDP-N-acetyl-alpha-D-glucosamine. UTP + N-Acetyl-alpha-D-glucosamine 1-phosphate <=> Diphosphate + UDP-N-acetyl-alpha-D-glucosamine (R00416, EC 2.7.7.23). Catalysed by bifunctional UDP-N-acetylglucosamine pyrophosphorylase / glucosamine-1-phosphate N-acetyltransferase: B1s21160_05340.
(5) UDP-N-acetyl-alpha-D-glucosamine <=> UDP-N-acetyl-3-(1-carboxyvinyl)-D-glucosamine. Phosphoenolpyruvate + UDP-N-acetyl-alpha-D-glucosamine <=> UDP-N-acetyl-3-(1-carboxyvinyl)-D-glucosamine + Orthophosphate (R00660, EC 2.5.1.7). Catalysed by UDP-N-acetylglucosamine 1-carboxyvinyltransferase: B1s21160_04825.
(6) UDP-N-acetyl-3-(1-carboxyvinyl)-D-glucosamine <=> UDP-N-acetylmuramate. Reaction R03191 or R03192.

Reaction sequence 6
(1) D-Fructose 6-phosphate <=> D-Mannose 6-phosphate. D-Mannose 6-phosphate <=> D-Fructose 6-phosphate (R00772, EC 5.3.1.8). Catalysed by mannose-6-phosphate isomerase: B1s21160_02795.
(2) D-Mannose 6-phosphate <=> D-Mannose 1-phosphate (R01818, EC 5.4.2.8). Catalysed by phosphomannomutase: B1s21160_01170.
(3) D-Mannose 1-phosphate <=> GDP-mannose. GTP + D-Mannose 1-phosphate <=> Diphosphate + GDP-mannose (R00885, EC 2.7.7.13). Catalysed by mannose-1-phosphate guanylyltransferase: B1s21160_01145.

Reaction sequence 7
(1) L-Serine <=> O-Acetyl-L-serine. L-Serine + Acetyl-CoA <=> O-Acetyl-L-serine + CoA (R00586, EC 2.3.1.30). Catalysed by serine O-acetyltransferase: B1s21160_01530.
(2) O-Acetyl-L-serine + Hydrogen sulfide <=> L-Cysteine. O-Acetyl-L-serine + Hydrogen sulfide <=> L-Cysteine + Acetate (R00897, EC 2.5.1.47). Catalysed by cysteine synthase: B1s21160_01525.

Reaction sequence 8
(1) Phosphoenolpyruvate + CO2 <=> Oxaloacetate. Orthophosphate + Oxaloacetate <=> H2O + Phosphoenolpyruvate + CO2 (R00345, EC 4.1.1.31). Catalysed by phosphoenolpyruvate carboxylase: B1s21160_05300.
(2) Oxaloacetate <=> (S)-Malate. (S)-Malate + NAD+ <=> Oxaloacetate + NADH + H+ (R00342, EC 1.1.1.37). Catalysed by malate dehydrogenase: B1s21160_00915.

Reaction sequence 9 (genes listed for only part of it)
(1) Octanoyl-[acp] <=> [Lipoyl-carrier protein E2]-N6-octanoyl-L-lysine. Octanoyl-[acp] + Lipoyl-carrier protein E2 <=> [Lipoyl-carrier protein E2]-N6-octanoyl-L-lysine + Acyl-carrier protein (R12427, EC 2.3.1.181). Catalysed by lipoyl(octanoyl) transferase: B1s21160_02560.
(2) [Lipoyl-carrier protein E2]-N6-octanoyl-L-lysine <=> Enzyme N6-(dihydrolipoyl)lysine. Reaction R12423.
(3) From the substrate of step 1: Octanoyl-[acp] <=> [Glycine cleavage system H]-N6-octanoyl-L-lysine. Octanoyl-[acp] + Glycine cleavage system H <=> [Glycine cleavage system H]-N6-octanoyl-L-lysine + Acyl-carrier protein (R12428, EC 2.3.1.181). Catalysed by lipoyl(octanoyl) transferase: B1s21160_02560.
(4) [Glycine cleavage system H]-N6-octanoyl-L-lysine <=> Dihydrolipoylprotein. Reaction R12424.

Reaction sequence 10
(1) Acetyl-CoA + Oxaloacetate <=> Citrate. Reaction R00351 (B1s21160_05470), as in step 1 of reaction sequence 1.
(2) Citrate <=> Isocitrate. Reaction R01325 (B1s21160_02400), as in step 2 of reaction sequence 1. Then: Reaction R01900 (B1s21160_02400), as in step 2 of reaction sequence 1. Alternatively: Reaction R01324 (B1s21160_02400), as in step 2 of reaction sequence 1.
(3) Isocitrate <=> 2-Oxoglutarate. Reaction R01899 (B1s21160_00920), as in step 3 of reaction sequence 1. Then: Reaction R00268 (B1s21160_00920), as in step 3 of reaction sequence 1. Alternatively: Reaction R00267 (B1s21160_00920), as in step 3 of reaction sequence 1.
(4) 2-Oxoglutarate + Enzyme N6-(lipoyl)lysine => [Dihydrolipoyllysine-residue succinyltransferase] S-succinyldihydrolipoyllysine. 2-Oxoglutarate + Thiamin diphosphate <=> 3-Carboxy-1-hydroxypropyl-ThPP + CO2 (R00621, EC 1.2.4.2). Catalysed by multifunctional 2-oxoglutarate metabolism enzyme: kgd (B1s21160_05070). Then: 3-Carboxy-1-hydroxypropyl-ThPP + Enzyme N6-(lipoyl)lysine <=> [Dihydrolipoyllysine-residue succinyltransferase] S-succinyldihydrolipoyllysine + Thiamin diphosphate (R03316, EC 1.2.4.2). Catalysed by multifunctional 2-oxoglutarate metabolism enzyme: kgd. Alternatively: 2-Oxoglutarate + Enzyme N6-(lipoyl)lysine <=> [Dihydrolipoyllysine-residue succinyltransferase] S-succinyldihydrolipoyllysine + CO2 (R01700, EC 1.2.4.2). Catalysed by multifunctional 2-oxoglutarate metabolism enzyme: kgd.
(5) [Dihydrolipoyllysine-residue succinyltransferase] S-succinyldihydrolipoyllysine => Succinyl-CoA + Enzyme N6-(dihydrolipoyl)lysine. Succinyl-CoA + Enzyme N6-(dihydrolipoyl)lysine <=> CoA + [Dihydrolipoyllysine-residue succinyltransferase] S-succinyldihydrolipoyllysine (R02570, EC 2.3.1.61). Catalysed by multifunctional 2-oxoglutarate metabolism enzyme: kgd.
(6) Enzyme N6-(dihydrolipoyl)lysine <=> Enzyme N6-(lipoyl)lysine. Enzyme N6-(dihydrolipoyl)lysine + NAD+ <=> Enzyme N6-(lipoyl)lysine + NADH + H+ (R07618, EC 1.8.1.4). Catalysed by dihydrolipoyl dehydrogenase: B1s21160_02585.
(7) Succinyl-CoA <=> Succinate. ATP + Succinate + CoA <=> ADP + Orthophosphate + Succinyl-CoA (R00405, EC 6.2.1.5). Catalysed by succinyl-CoA synthetase alpha subunit: B1s21160_00895; succinyl-CoA synthetase beta subunit: B1s21160_00890.
(8) Succinate <=> Fumarate. Quinone + Succinate <=> Hydroquinone + Fumarate (R02164, EC 1.3.5.1). Catalysed by succinate dehydrogenase flavoprotein subunit: B1s21160_06065; succinate dehydrogenase iron-sulfur subunit: B1s21160_06060.
(9) Fumarate <=> (S)-Malate. (S)-Malate <=> Fumarate + H2O (R01082, EC 4.2.1.2). Catalysed by fumarate hydratase, class I: B1s21160_05200.
(10) (S)-Malate <=> Oxaloacetate. Reaction R00342 (B1s21160_00915), as in step 2 of reaction sequence 8.

Reaction sequence 11
(1) Dimethylallyl diphosphate + Isopentenyl diphosphate <=> Geranyl diphosphate. Dimethylallyl diphosphate + Isopentenyl diphosphate <=> Diphosphate + Geranyl diphosphate (R01658, EC 2.5.1.1). Catalysed by geranylgeranyl diphosphate synthase, type I: B1s21160_03800.
(2) Geranyl diphosphate + Isopentenyl diphosphate <=> trans,trans-Farnesyl diphosphate. Geranyl diphosphate + Isopentenyl diphosphate <=> Diphosphate + trans,trans-Farnesyl diphosphate (R02003, EC 2.5.1.10). Catalysed by geranylgeranyl diphosphate synthase, type I: B1s21160_03800.
(3) trans,trans-Farnesyl diphosphate + Isopentenyl diphosphate <=> Geranylgeranyl diphosphate. trans,trans-Farnesyl diphosphate + Isopentenyl diphosphate <=> Diphosphate + Geranylgeranyl diphosphate (R02061, EC 2.5.1.29). Catalysed by geranylgeranyl diphosphate synthase, type I: B1s21160_03800.

Further reactions
  Pyruvate <=> Phosphoenolpyruvate. ATP + Pyruvate + Orthophosphate <=> AMP + Phosphoenolpyruvate + Diphosphate (R00206, EC 2.7.9.1). Catalysed by pyruvate, orthophosphate dikinase: B1s21160_05305.
  2-Oxoglutarate <=> L-Glutamate. L-Glutamate + NADP+ + H2O <=> 2-Oxoglutarate + Ammonia + NADPH + H+ (R00248, EC 1.4.1.13). Catalysed by glutamate synthase (NADPH) small chain: gltD (B1s21160_03570).
  D-Fructose 1,6-bisphosphate <=> D-Fructose 6-phosphate. D-Fructose 1,6-bisphosphate + H2O <=> D-Fructose 6-phosphate + Orthophosphate (R00762, EC 3.1.3.11). Catalysed by fructose-1,6-bisphosphatase II: B1s21160_04830.
  D-Erythrose 4-phosphate + Glycerone phosphate <=> Sedoheptulose 1,7-bisphosphate. Sedoheptulose 1,7-bisphosphate <=> Glycerone phosphate + D-Erythrose 4-phosphate (R01829, EC 4.1.2.13). Catalysed by fructose-bisphosphate aldolase, class I: B1s21160_02775.
  GTP <=> Formamidopyrimidine nucleoside triphosphate. GTP + H2O <=> Formamidopyrimidine nucleoside triphosphate (R00428, EC 3.5.4.16). Catalysed by GTP cyclohydrolase IA: B1s21160_00245.
  Formamidopyrimidine nucleoside triphosphate <=> 2,5-Diaminopyrimidine nucleoside triphosphate. Formamidopyrimidine nucleoside triphosphate + H2O <=> 2,5-Diaminopyrimidine nucleoside triphosphate + Formate (R05046, EC 3.5.4.16). Catalysed by GTP cyclohydrolase IA: B1s21160_00245.
  2,5-Diaminopyrimidine nucleoside triphosphate <=> 2,5-Diamino-6-(5'-triphosphoryl-3',4'-trihydroxy-2'-oxopentyl)-amino-4-oxopyrimidine (R05048, EC 3.5.4.16). Catalysed by GTP cyclohydrolase IA: B1s21160_00245.
  2,5-Diamino-6-(5'-triphosphoryl-3',4'-trihydroxy-2'-oxopentyl)-amino-4-oxopyrimidine <=> 7,8-Dihydroneopterin 3'-triphosphate. 7,8-Dihydroneopterin 3'-triphosphate + H2O <=> 2,5-Diamino-6-(5'-triphosphoryl-3',4'-trihydroxy-2'-oxopentyl)-amino-4-oxopyrimidine (R04639, EC 3.5.4.16). Catalysed by GTP cyclohydrolase IA: B1s21160_00245.
  6-(Hydroxymethyl)-7,8-dihydropterin <=> 6-Hydroxymethyl-7,8-dihydropterin diphosphate. ATP + 6-(Hydroxymethyl)-7,8-dihydropterin <=> AMP + 6-Hydroxymethyl-7,8-dihydropterin diphosphate (R03503, EC 2.7.6.3). Catalysed by 2-amino-4-hydroxy-6-hydroxymethyldihydropteridine diphosphokinase: B1s21160_00260.
  Pyruvate <=> (S)-2-Acetolactate. (S)-2-Acetolactate + CO2 <=> 2 Pyruvate (R00226, EC 2.2.1.6). Catalysed by acetolactate synthase I/II/III large subunit: B1s21160_02740, B1s21160_04440.
  (R)-2,3-Dihydroxy-3-methylbutanoate <=> 3-Methyl-2-oxobutanoic acid. (R)-2,3-Dihydroxy-3-methylbutanoate <=> 3-Methyl-2-oxobutanoic acid + H2O (R04441, EC 4.2.1.9). Catalysed by dihydroxy-acid dehydratase: B1s21160_04445.
  2-Oxobutanoate <=> (S)-2-Aceto-2-hydroxybutanoate. Pyruvate + 2-Oxobutanoate <=> (S)-2-Aceto-2-hydroxybutanoate + CO2 (R08648, EC 2.2.1.6). Catalysed by acetolactate synthase I/II/III large subunit: B1s21160_02740, B1s21160_04440.
  (R)-2,3-Dihydroxy-3-methylpentanoate <=> (S)-3-Methyl-2-oxopentanoic acid. (R)-2,3-Dihydroxy-3-methylpentanoate <=> (S)-3-Methyl-2-oxopentanoic acid + H2O (R05070, EC 4.2.1.9). Catalysed by dihydroxy-acid dehydratase: B1s21160_04445.
  5-Aminopentanoate <=> 5-Oxopentanoate. 5-Aminopentanoate + 2-Oxoglutarate <=> 5-Oxopentanoate + L-Glutamate (R02274, EC 2.6.1.48). Catalysed by 4-aminobutyrate aminotransferase / (S)-3-amino-2-methylpropionate transaminase / 5-aminovalerate transaminase: B1s21160_04320.
  Chorismate <=> Isochorismate (R01717, EC 5.4.4.2). Catalysed by menaquinone-specific isochorismate synthase: B1s21160_00405.
  2-Succinylbenzoate <=> 2-Succinylbenzoyl-CoA. ATP + 2-Succinylbenzoate + CoA <=> AMP + Diphosphate + 2-Succinylbenzoyl-CoA (R04030, EC 6.2.1.26). Catalysed by o-succinylbenzoate---CoA ligase: B1s21160_00385.
  2-Succinylbenzoyl-CoA <=> 1,4-Dihydroxy-2-naphthoyl-CoA. 2-Succinylbenzoyl-CoA <=> 1,4-Dihydroxy-2-naphthoyl-CoA + H2O (R07263, EC 4.1.3.36). Catalysed by naphthoate synthase: B1s21160_00390.
  L-2-Aminoadipate <=> 2-Oxoadipate. L-2-Aminoadipate + 2-Oxoglutarate <=> 2-Oxoadipate + L-Glutamate (R01939, EC 2.6.1.39). Catalysed by 2-aminoadipate transaminase: B1s21160_06235.
  Glycine <=> L-Serine. 5,10-Methylenetetrahydrofolate + Glycine + H2O <=> Tetrahydrofolate + L-Serine (R00945, EC 2.1.2.1). Catalysed by glycine hydroxymethyltransferase: B1s21160_04890.
  Glyoxylate + L-Glutamate <=> 2-Oxoglutarate + Glycine. Glycine + 2-Oxoglutarate <=> Glyoxylate + L-Glutamate (R00372, EC 2.6.1.-). Catalysed by 2-aminoadipate transaminase: B1s21160_06235.
  Glyoxylate <=> Glycine. L-Alanine + Glyoxylate <=> Pyruvate + Glycine (R00369, EC 2.6.1.-). Catalysed by 2-aminoadipate transaminase: B1s21160_06235.
  Riboflavin <=> FMN. ATP + Riboflavin <=> ADP + FMN (R00549, EC 2.7.1.26). Catalysed by riboflavin kinase / FMN adenylyltransferase: B1s21160_04260.
  FMN <=> FAD. ATP + FMN <=> Diphosphate + FAD (R00161, EC 2.7.7.2). Catalysed by riboflavin kinase / FMN adenylyltransferase: B1s21160_04260.
  L-Aspartate 4-semialdehyde <=> (2S,4S)-4-Hydroxy-2,3,4,5-tetrahydrodipicolinate. L-Aspartate 4-semialdehyde + Pyruvate <=> (2S,4S)-4-Hydroxy-2,3,4,5-tetrahydrodipicolinate + H2O (R10147, EC 4.3.3.7). Catalysed by 4-hydroxy-tetrahydrodipicolinate synthase: B1s21160_04220.
  L-Tryptophan <=> L-Formylkynurenine. L-Tryptophan + Oxygen <=> L-Formylkynurenine (R00678, EC 1.13.11.52). Catalysed by indoleamine 2,3-dioxygenase: B1s21160_01375.
  4-(Cytidine 5'-diphospho)-2-C-methyl-D-erythritol <=> 2-Phospho-4-(cytidine 5'-diphospho)-2-C-methyl-D-erythritol. 4-(Cytidine 5'-diphospho)-2-C-methyl-D-erythritol + ATP <=> 2-Phospho-4-(cytidine 5'-diphospho)-2-C-methyl-D-erythritol + ADP (R05634, EC 2.7.1.148). Catalysed by 4-diphosphocytidyl-2-C-methyl-D-erythritol kinase: B1s21160_05350.
  D-4'-Phosphopantothenate <=> (R)-4'-Phosphopantothenoyl-L-cysteine. CTP + D-4'-Phosphopantothenate + L-Cysteine <=> CMP + Diphosphate + (R)-4'-Phosphopantothenoyl-L-cysteine (R04231, EC 6.3.2.5). Catalysed by phosphopantothenoylcysteine decarboxylase / phosphopantothenate---cysteine ligase: B1s21160_03045.
  (R)-4'-Phosphopantothenoyl-L-cysteine <=> Pantetheine 4'-phosphate. (R)-4'-Phosphopantothenoyl-L-cysteine <=> Pantetheine 4'-phosphate + CO2 (R03269, EC 4.1.1.36). Catalysed by phosphopantothenoylcysteine decarboxylase / phosphopantothenate---cysteine ligase: B1s21160_03045.
  Acetate <=> Acetyl-CoA. ATP + Acetate + CoA <=> AMP + Diphosphate + Acetyl-CoA (R00235, EC 6.2.1.1). Catalysed by acetyl-CoA synthetase: B1s21160_05845.
  2-Oxo-3-hydroxy-4-phosphobutanoate <=> O-Phospho-4-hydroxy-L-threonine. O-Phospho-4-hydroxy-L-threonine + 2-Oxoglutarate <=> 2-Oxo-3-hydroxy-4-phosphobutanoate + L-Glutamate (R05085, EC 2.6.1.52). Catalysed by phosphoserine aminotransferase: B1s21160_05480.
  2-Dehydro-3-deoxy-6-phospho-D-gluconate <=> D-Glyceraldehyde 3-phosphate + Pyruvate (R05605, EC 4.1.2.14). Catalysed by 2-dehydro-3-deoxyphosphogluconate aldolase / (4S)-4-hydroxy-2-oxoglutarate aldolase: B1s21160_01685.
  D-Galactonate <=> 2-Dehydro-3-deoxy-D-galactonate. D-Galactonate <=> 2-Dehydro-3-deoxy-D-galactonate + H2O (R03033, EC 4.2.1.6). Catalysed by galactonate dehydratase: B1s21160_02180.
  Adenosine <=> Inosine. Adenosine + H2O <=> Inosine + Ammonia (R01560, EC 3.5.4.4). Catalysed by adenosine deaminase: B1s21160_00975.
  Thiamin monophosphate <=> Thiamine. Thiamin monophosphate + H2O <=> Thiamine + Orthophosphate (R02135, EC 3.1.3.100). Catalysed by ribosome biogenesis GTPase / thiamine phosphate phosphatase: B1s21160_05105.
  UDP-N-acetyl-alpha-D-glucosamine <=> UDP-2-acetamido-2,6-dideoxy-beta-L-arabino-hexos-4-ulose. UDP-N-acetyl-alpha-D-glucosamine <=> UDP-2-acetamido-2,6-dideoxy-beta-L-arabino-hexos-4-ulose + H2O (R09697, EC 4.2.1.115). Catalysed by UDP-N-acetylglucosamine 4,6-dehydratase: B1s21160_00145.
  2-trans,6-trans-Farnesal <=> Farnesoic acid. 2-trans,6-trans-Farnesal + NAD+ + H2O <=> Farnesoic acid + NADH + H+ (R08146, EC 1.2.1.3). Catalysed by aldehyde dehydrogenase (NAD+): B1s21160_00985.
  L-Glutamine <=> Carbamoyl phosphate. 2 ATP + L-Glutamine + HCO3- + H2O <=> 2 ADP + Orthophosphate + L-Glutamate + Carbamoyl phosphate (R00575, EC 6.3.5.5). Catalysed by carbamoyl-phosphate synthase large subunit: B1s21160_00155, B1s21160_03015.
  (S)-Dihydroorotate <=> Orotate. (S)-Dihydroorotate + NAD+ <=> Orotate + H+ + NADH (R01869, EC 1.3.1.14). Catalysed by dihydroorotate dehydrogenase electron transfer subunit: B1s21160_03020; dihydroorotate dehydrogenase (NAD+) catalytic subunit: B1s21160_03025.
  dTMP <=> dTDP. ATP + dTMP <=> ADP + dTDP (R02094, EC 2.7.4.9). Catalysed by dTMP kinase: B1s21160_00095.
  Ammonia <=> L-Glutamine. ATP + L-Glutamate + Ammonia <=> ADP + Orthophosphate + L-Glutamine (R00253, EC 6.3.1.2). Catalysed by glutamine synthetase: B1s21160_01535, B1s21160_02540.

Name of this pathway: Metabolic pathways - Candidatus Nanopelagicus hibericus
KEGG pathway nhi01100
Class: Pathway map
